LNT-DEGRADATION in [Clostridium] innocuum
Subsystem of I46 (AGStecher/OMM12-Resource), a genome-scale metabolic model of [Clostridium] innocuum. It holds 11 reactions and 22 genes.

reaction | equation | compartment | EC | gene rule | PMID
rxn05598_c0: ATP phosphohydrolase (disaccharide-importing) | H2O [cytosol] + ATP [cytosol] + LACT [extracellular space] => Phosphate [cytosol] + H+ [cytosol] + ADP [cytosol] + LACT [cytosol] | several | 3.6.3.18 | QQR25421_1 or QQR25442_1 or QQR25495_1 | -
rxn00816_c0: Lactose galactohydrolase | H2O + LACT => D-Glucose + Galactose | cytosol | 3.2.1.23 | QQR24509_1 or QQR24563_1 or QQR24573_1 or QQR24715_1 or QQR25035_1 or QQR25333_1 or QQR25383_1 or QQR25969_1 or QQR26690_1 or QQR27537_1 or QQR27597_1 or QQR27750_1 or QQR27975_1 or QQR27977_1 or QQR28205_1 or QQR28258_1 | -
rxn15230_c0: Lactose galactohydrolase | H2O + LACT => Galactose + ALPHA-D-GLUCOSE | cytosol | 3.2.1.23 | QQR24509_1 or QQR24563_1 or QQR24573_1 or QQR24715_1 or QQR25035_1 or QQR25333_1 or QQR25383_1 or QQR25969_1 or QQR26690_1 or QQR27537_1 or QQR27597_1 or QQR27750_1 or QQR27975_1 or QQR27977_1 or QQR28205_1 or QQR28258_1 | -
rxn05608_c0: ATP phosphohydrolase (disaccharide-importing) | H2O [cytosol] + ATP [cytosol] + Amylotriose [extracellular space] => Phosphate [cytosol] + H+ [cytosol] + ADP [cytosol] + Amylotriose [cytosol] | several | 3.6.3.18, 7.5.2.2 | QQR25421_1 or QQR25442_1 or QQR25495_1 or QQR25801_1 | -
rxn10833_c0: ATP phosphohydrolase (disaccharide-importing) | H2O [cytosol] + ATP [cytosol] + Maltoheptaose [extracellular space] => Phosphate [cytosol] + H+ [cytosol] + ADP [cytosol] + Maltoheptaose [cytosol] | several | 3.6.3.18 | QQR25421_1 or QQR25442_1 or QQR25495_1 | -
rxn10839_c0: ATP phosphohydrolase (disaccharide-importing) | H2O [cytosol] + ATP [cytosol] + TRHL [extracellular space] => Phosphate [cytosol] + H+ [cytosol] + ADP [cytosol] + TRHL [cytosol] | several | 3.6.3.18 | QQR25421_1 or QQR25442_1 or QQR25495_1 or QQR25801_1 | -
rxn18552_c0: ATP phosphohydrolase (disaccharide-importing) | H2O [cytosol] + ATP [cytosol] + Stachyose [extracellular space] => Phosphate [cytosol] + H+ [cytosol] + ADP [cytosol] + Stachyose [cytosol] | several | 3.6.3.18 | QQR25421_1 or QQR25442_1 or QQR25495_1 | -
rxn90005_c0: ATP phosphohydrolase (lbeta-lactose importing) | H2O [cytosol] + ATP [cytosol] + beta-Lactose [extracellular space] => Phosphate [cytosol] + H+ [cytosol] + ADP [cytosol] + beta-Lactose [cytosol] | several | 3.6.3.18, 7.5.2.2 | QQR25421_1 or QQR25442_1 or QQR25495_1 | -
rxn90009_c0: Lacto-N-biose ABC transporter | H2O [cytosol] + ATP [cytosol] + Lacto-N-biose [extracellular space] => Phosphate [cytosol] + H+ [cytosol] + ADP [cytosol] + Lacto-N-biose [cytosol] | several | 3.6.3.18, 7.5.2.2 | QQR25421_1 or QQR25442_1 or QQR25495_1 | -
rxn03634_c0: beta-D-Galactopyranosyl-(13)-N-acetyl-D-hexosamine:phosphate galactosyltransferase | Phosphate + Lacto-N-biose => D-Galactose 1-phosphate + N-Acetyl-D-glucosamine | cytosol | 2.4.1.211 | QQR25440_1 or QQR27382_1 | -
rxn15537_c0: beta-D-galactopyranosyl-(1->3)-N-acetyl-D-hexosamine:phosphate galactosyltransferase | Phosphate + Lacto-N-biose => D-Galactose 1-phosphate + N-Acetyl-beta-D-glucosamine | cytosol | 2.4.1.211 | QQR25440_1 or QQR27382_1 | -